Pentose phosphate pathway in Vibrio furnissii NCTC 11218
Subsystem of AGORA 1.03 Vibrio furnissii NCTC 11218, a genome-scale metabolic model of Vibrio furnissii NCTC 11218. It holds 27 reactions and 27 genes.

1. Deoxyribokinase (DRBK), EC 2.7.1.15
   ATP + 2-deoxy-D-ribose -> 2-deoxy-D-ribose 5-phosphate(2-) + ADP + H+  (cytosol)
   Genes: g.3645.peg.3427

2. 2-Deoxy-D-ribose-5-phosphate acetaldehyde-lyase (DRPAr)
   2-deoxy-D-ribose 5-phosphate(2-) <-> acetaldehyde + Glyceraldehyde 3-phosphate  (cytosol)
   Genes: g.3645.peg.1744

3. Transaldolase (TALA), EC 2.2.1.2
   Glyceraldehyde 3-phosphate + Sedoheptulose 7-phosphate <-> D-Erythrose 4-phosphate + D-Fructose 6-phosphate  (cytosol)
   Genes: 903510.3.peg.3150

4. Sedoheptulose 1,7-bisphosphate D-glyceraldehyde-3-phosphate-lyase (FBA3), EC 4.1.2, 4.1.2.13
   Sedoheptulose 1,7-bisphosphate <-> Dihydroxyacetone phosphate + D-Erythrose 4-phosphate  (cytosol)
   Genes: g.3645.peg.2237

5. Transketolase (TKT2), EC 2.2.1.1
   D-Erythrose 4-phosphate + D-xylulose 5-phosphate(2-) <-> D-Fructose 6-phosphate + Glyceraldehyde 3-phosphate  (cytosol)
   Genes: 903510.3.peg.2947 or 903510.3.peg.3149

6. Transketolase (TKT1), EC 2.2.1.1
   alpha-D-Ribose 5-phosphate + D-xylulose 5-phosphate(2-) <-> Glyceraldehyde 3-phosphate + Sedoheptulose 7-phosphate  (cytosol)
   Genes: 903510.3.peg.2947 or 903510.3.peg.3149

7. ATPSedoheptulose 7-phosphate 1-phosphotransferase (PFK_3), EC 2.7.1, 2.7.1.11
   ATP + Sedoheptulose 7-phosphate -> ADP + H+ + Sedoheptulose 1,7-bisphosphate  (cytosol)
   Genes: g.3645.peg.4192

8. 2-Deoxy-D-Ribose 1-Phosphate 1, 5-Phosphomutase Ec:5.4.2.7 (r0570)
   2-Deoxy-D-ribose 1-phosphate <-> 2-deoxy-D-ribose 5-phosphate(2-)  (cytosol)
   Genes: g.3645.peg.1897 or g.3645.peg.4036

9. beta-D-Glucose-6-phosphateNADP+ 1-oxoreductase (G6PBDH), EC 1.1.1.363, 1.1.1.49
   beta-D-glucose 6-phosphate + NADP+ <-> 6-phospho-D-glucono-1,5-lactone + H+ + NADPH  (cytosol)
   Genes: 903510.3.peg.3617

10. Glucose 6-Phosphate Dehydrogenase (G6PDH2r), EC 1.1.1.363, 1.1.1.49
   D-Glucose 6-phosphate + NADP+ <-> 6-phospho-D-glucono-1,5-lactone + H+ + NADPH  (cytosol)
   Genes: 903510.3.peg.3617

11. 6-Phosphogluconolactonase (PGL), EC 3.1.1.31
   6-phospho-D-glucono-1,5-lactone + H2O -> 6-Phospho-D-gluconate + H+  (cytosol)
   Genes: 903510.3.peg.3618

12. 6-phosphogluconate dehydratase (EDD), EC 4.2.1.12
   6-Phospho-D-gluconate -> 2-Dehydro-3-deoxy-D-gluconate 6-phosphate + H2O  (cytosol)
   Genes: 903510.3.peg.507

13. 2-dehydro-3-deoxy-phosphogluconate aldolase (EDA), EC 4.1.2.14, 4.1.2.55
   2-Dehydro-3-deoxy-D-gluconate 6-phosphate -> Glyceraldehyde 3-phosphate + pyruvate  (cytosol)

14. Phosphogluconate Dehydrogenase (GND), EC 1.1.1.351, 1.1.1.44
   6-Phospho-D-gluconate + NADP+ -> CO2 + NADPH + D-ribulose 5-phosphate(2-)  (cytosol)
   Genes: 903510.3.peg.1669 or 903510.3.peg.3619

15. Ribulose 5-Phosphate 3-Epimerase (RPE), EC 5.1.3.1
   D-ribulose 5-phosphate(2-) <-> D-xylulose 5-phosphate(2-)  (cytosol)
   Genes: g.3645.peg.4390 or g.3645.peg.4454

16. Ribose-5-Phosphate Isomerase (RPI), EC 5.3.1.6
   alpha-D-Ribose 5-phosphate <-> D-ribulose 5-phosphate(2-)  (cytosol)
   Genes: 903510.3.peg.777

17. phosphogluconate dehydrogenase, NAD-dependent (GND2)
   6-Phospho-D-gluconate + NAD+ -> CO2 + NADH + D-ribulose 5-phosphate(2-)  (cytosol)
   Genes: g.3645.peg.991 or g.3645.peg.2737

18. Glucose dehydrogenase (ubiquinone-8 as acceptor) (GLCDe)
   D-glucose [extracellular space] + H2O [extracellular space] + Ubiquinone-8 [cytosol] -> D-gluconate [extracellular space] + H+ [extracellular space] + Ubiquinol-8 [cytosol]

19. gluconokinase (GNK), EC 2.7.1.12
   ATP + D-gluconate -> 6-Phospho-D-gluconate + ADP + H+  (cytosol)
   Genes: (g.3645.peg.3889 or g.3645.peg.884) or (g.3645.peg.884 or g.3645.peg.3889)

20. beta-D-Glucose:NAD+ 1-oxoreductase (GNOX)
   beta D-glucose + NAD+ <-> Gluconolactone + H+ + NADH  (cytosol)
   Genes: 903510.3.peg.3063

21. beta-D-Glucose:NADP+ 1-oxoreductase (GNOXy)
   beta D-glucose + NADP+ <-> Gluconolactone + H+ + NADPH  (cytosol)
   Genes: 903510.3.peg.3063

22. Phosphopentomutase (PPM), EC 5.4.2, 5.4.2.2, 5.4.2.7
   alpha-D-Ribose 1-phosphate <-> alpha-D-Ribose 5-phosphate  (cytosol)
   Genes: g.3645.peg.1897 or g.3645.peg.4036

23. Phosphoribosylpyrophosphate Synthetase (PRPPS), EC 2.7.6.1
   ATP + alpha-D-Ribose 5-phosphate <-> AMP + H+ + 5-Phospho-alpha-D-ribose 1-diphosphate  (cytosol)
   Genes: g.3645.peg.412

24. Ribokinase (RBK), EC 2.7.1.15
   ATP + D-ribose -> ADP + H+ + alpha-D-Ribose 5-phosphate  (cytosol)
   Genes: g.3645.peg.3427

25. D-Ribulokinase (RBK_D)
   ATP + D-ribulose -> ADP + H+ + D-ribulose 5-phosphate(2-)  (cytosol)
   Genes: g.3645.peg.3880 or (g.3645.peg.2591 or g.3645.peg.11)

26. L-ribulokinase (L-ribulose) (RBK_L1), EC 2.7.1.16
   ATP + L-Ribulose -> ADP + H+ + L-Ribulose 5-phosphate  (cytosol)
   Genes: g.3645.peg.3880

27. Xylulokinase (XYLK), EC 2.7.1.17
   ATP + D-xylulose -> ADP + H+ + D-xylulose 5-phosphate(2-)  (cytosol)
   Genes: g.3645.peg.2243